One subsystem of lane122s000603_bin.3.o (franciscozorrilla/soil_auxo), a genome-scale metabolic model of an organism or community that the file does not name: 3 reactions and 2 genes.
The model file names no subsystems; reactions are grouped by the subsystem or pathway that their identifiers have in BiGG, VMH, KEGG or MetaCyc, so a group may be only a fragment of its pathway.

1. 5-aminopentanoate:2-oxoglutarate aminotransferase, EC 2.6.1.48
   5-Aminopentanoate + 2-Oxoglutarate ⇌ L-Glutamate + 5-Oxopentanoate  (cytosol)

2. Glutarate-semialdehyde:NAD+ oxidoreductase, EC 1.2.1.20
   H2O + NAD+ + 5-Oxopentanoate ⇌ Glutarate + 2 H+ + NADH  (cytosol)
   Genes: k141_304925_flag_1_multi_1_0000_len_1621_1

3. Glutaryl-CoA synthetase, EC 6.2.1.6
   ATP + CoA + Glutarate → ADP + Glutaryl-CoA mitochondria + Phosphate  (cytosol)
   Genes: k141_7225_flag_1_multi_2_0000_len_1887_2

Genes: k141_7225_flag_1_multi_2_0000_len_1887_2, k141_304925_flag_1_multi_1_0000_len_1621_1

Subsystem: Lysine metabolism